BtaSBML2964 (kaist-sbml/BtaSBML2964): Glycolysis / Gluconeogenesis
Organism: Homo sapiens
38 reactions and 77 genes.

- ethanol + NAD+ => acetaldehyde + H+ + NADH in the cytosol. ethanol:NAD+ oxidoreductase (EC 1.1.1.1, 1.1.1.71), encoded by ADH1C or PTGR3 or ADH5 or ADH4 or ADH6 or ADHFE1 or ADH7. PMID 10868354, 12491384, 12818203, 14674758, 15289102, 15299346, 15327949, 15682493, 15713978. Rhea 25291, 25290; KEGG R00754; MetaNetX MNXR95725.
- acetaldehyde + H2O + NADP+ => acetate + 2 H+ + NADPH in the cytosol. Acetaldehyde:NADP+ oxidoreductase (EC 1.2.1.5), encoded by ALDH3B1 or ALDH3A1 or ALDH1A3. PMID 16411662, 2060039, 7779080, 8155713, 8605195, 9228057. Rhea 25299, 25298; KEGG R00711; MetaNetX MNXR95750.
- acetate + ATP + CoA => acetyl-CoA + AMP + PPi in the cytosol. Acetate:CoA ligase (AMP-forming) (EC 6.2.1.1), encoded by ACSS2. PMID 10843999, 11150295, 2884217, 4737256, 5995. Rhea 23177, 23176; KEGG R00235; MetaNetX MNXR95413.
- acetate + ATP + H+ => acetyl adenylate + PPi in the cytosol. ATP:acetate adenylyltransferase (EC 6.2.1.1), encoded by ACSS2. PMID 10843999, 14086739, 238571, 2901103. KEGG R00316; MetaNetX MNXR105307.
- acetyl adenylate + CoA => acetyl-CoA + AMP + H+ in the cytosol. acetyl adenylate:CoA acetyltransferase (EC 6.2.1.1), encoded by ACSS2. PMID 10843999, 14086739, 238571, 2901103. KEGG R00236; MetaNetX MNXR105304.
- ethanol + NADP+ => acetaldehyde + H+ + NADPH in the cytosol. Ethanol:NADP+ oxidoreductase (EC 1.1.1.2), encoded by AKR1A1. KEGG R00746; MetaNetX MNXR95726.
- CoA + NAD+ + pyruvate => acetyl-CoA + CO2 + NADH in the mitochondria. pyruvate:NAD+ 2-oxidoreductase (CoA-acetylating) (EC 1.2.4.1, 2.3.1.12, 1.8.1.4, 1.2.1.51), encoded by DLAT and DLD and PDHX and PDHB and (PDHA1 or PDHA2). PMID 11079566, 2643922, 8548923, 2249846. Rhea 28043, 28042; KEGG R00209; MetaNetX MNXR102425.
- H+ + NADH + pyruvate <=> L-lactate + NAD+ in the peroxisome. (S)-Lactate:NAD+ oxidoreductase (EC 1.1.1.27), encoded by (LDHB and LDHA) or UEVLD or LDHC or LDHAL6B. PMID 12042361, 17045662, 7449128, 9927705. KEGG R00703; MetaNetX MNXR101040.
- acetaldehyde + H2O + NAD+ => acetate + 2 H+ + NADH in the mitochondria. Acetaldehyde:NAD+ oxidoreductase (EC 1.2.1.3), encoded by ALDH7A1 or ALDH1B1 or ALDH3A2 or ALDH9A1 or ALDH2. Rhea 25295, 25294; KEGG R00710; MetaNetX MNXR106570, MNXR95749.
- acetate + ATP + CoA => acetyl-CoA + AMP + PPi in the mitochondria. Acetate:CoA ligase (AMP-forming) (EC 6.2.1.1), encoded by ACSS3 or ACSS1. PMID 10843999, 11150295, 2884217, 4737256, 5995. Rhea 23177, 23176; KEGG R00235; MetaNetX MNXR95413.
- H2O + methylglyoxal + NADP+ => 2 H+ + NADPH + pyruvate in the cytosol. 2-Oxopropanal:NADP+ oxidoreductase (EC 1.2.1.49), encoded by PTGR3. PMID 20958, 4383524, 4391087, 6014, 7107625, 7107626, 7144586, 7763257, 7993370. KEGG R00205; MetaNetX MNXR95787.
- H+ + NADH + pyruvate <=> L-lactate + NAD+ in the cytosol. (S)-Lactate:NAD+ oxidoreductase (EC 1.1.1.27), encoded by (LDHB and LDHA) or UEVLD or LDHC or LDHAL6B. PMID 12042361, 17045662, 7449128, 9927705. KEGG R00703; MetaNetX MNXR101040.
- 2-phospho-D-glycerate <=> H2O + PEP in the cytosol. 2-phospho-D-glycerate hydro-lyase (phosphoenolpyruvate-forming) (EC 4.2.1.11), encoded by ENO3 or ENO1 or ENO2. PMID 3536714, 7357031. KEGG R00658; MetaNetX MNXR97932.
- ADP + H+ + PEP => ATP + pyruvate in the cytosol. ATP:pyruvate 2-O-phosphotransferase (EC 2.7.1.40), encoded by PKLR or TMEM54 or HCN3 or PKM. PMID 1009117, 7154942. Rhea 18159, 18157; KEGG R00200; MetaNetX MNXR103371.
- 2-phospho-D-glycerate <=> 3-phospho-D-glycerate in the cytosol. D-phosphoglycerate 2,3-phosphomutase (EC 5.4.2.11), encoded by PGAM2 or BPGM or PGAM1 or BPGM [LOC112447087]. PMID 2840859, 6322090, 9688259. KEGG R01518; MetaNetX MNXR102547.
- 1,3-bisphospho-D-glycerate + ADP <=> 3-phospho-D-glycerate + ATP in the cytosol. ATP:3-phospho-D-glycerate 1-phosphotransferase (EC 2.7.2.3), encoded by PGK2 or PGK1 or CRISP2 or MIA3. PMID 367367, 4203909. KEGG R01512; MetaNetX MNXR102538.
- 1,3-bisphospho-D-glycerate + H2O => 3-phospho-D-glycerate + H+ + Pi in the cytosol. 3-Phospho-D-glyceroyl phosphate phosphohydrolase (EC 3.6.1.7), encoded by ACYP2 or ACYP1. KEGG R01515; MetaNetX MNXR95410.
- 1,3-bisphospho-D-glycerate => 2,3-bisphospho-D-glycerate + H+ in the cytosol. 3-phospho-D-glycerate 1,2-phosphomutase (EC 5.4.2.1, 5.4.2.4), encoded by PGAM2 or BPGM or PGAM1 or BPGM [LOC112447087]. KEGG R01662; MetaNetX MNXR107112.
- 2,3-bisphospho-D-glycerate + H2O => 3-phospho-D-glycerate + Pi in the cytosol. 2,3-bisphospho-D-glycerate 2-phosphohydrolase (EC 3.1.3.13), encoded by BPGM or BPGM [LOC112447087]. KEGG R01516; MetaNetX MNXR107035.
- 1,3-bisphospho-D-glycerate + H+ + NADH <=> GAP + NAD+ + Pi in the cytosol. D-glyceraldehyde-3-phosphate:NAD+ oxidoreductase (phosphorylating) (EC 1.2.1.12), encoded by GAPDHS or GAPDH. PMID 12027953, 14993695, 3370218, 7144574. KEGG R01061; MetaNetX MNXR100040.
- DHAP + GAP <=> fructose-1,6-bisphosphate in the cytosol. D-fructose-1,6-bisphosphate D-glyceraldehyde-3-phosphate-lyase (glycerone-phosphate-forming) (EC 4.1.2.13), encoded by ALDOC or ALDOA or ALDOB or LOC112694756 [LOC132343858]. PMID 10641038, 10797566, 12417303, 12676688, 1392515, 2752067. KEGG R01068; MetaNetX MNXR99459.
- fructose-1,6-bisphosphate + H2O => fructose-6-phosphate + Pi in the cytosol. D-Fructose-1,6-bisphosphate 1-phosphohydrolase (EC 3.1.3.11), encoded by FBP2 or FBP1. PMID 15295071, 214743, 3032541. KEGG R00762; MetaNetX MNXR106670, MNXR99465.
- ATP + fructose-6-phosphate => ADP + fructose-1,6-bisphosphate + H+ in the cytosol. ATP:D-fructose-6-phosphate 1-phosphotransferase (EC 2.7.1.11), encoded by PFKP or PFKL or PFKM. PMID 12049998, 5667967. KEGG R00756; MetaNetX MNXR102507, MNXR106666.
- fructose-6-phosphate + UTP => fructose-1,6-bisphosphate + H+ + UDP in the cytosol. UTP:D-fructose-6-phosphate 1-phosphotransferase (EC 2.7.1.11), encoded by CFAP410 or PFKP or PFKL or PFKM. PMID 11945275, 4276999. KEGG R00769; MetaNetX MNXR105312, MNXR106676.
- fructose-6-phosphate <=> glucose-6-phosphate in the cytosol. D-glucose-6-phosphate aldose-ketose-isomerase (EC 5.3.1.9), encoded by GPI. PMID 2272676, 2843500. KEGG R00771; MetaNetX MNXR102535, MNXR106678.
- glucose-1-phosphate <=> glucose-6-phosphate in the cytosol. alpha-D-glucose 1,6-phosphomutase (EC 5.4.2.2, 5.4.2.5, 5.4.2.6, 5.2.2.2), encoded by PGM2 or PGM5 or PGM1. PMID 600270. KEGG R08639; MetaNetX MNXR102528, MNXR102548.
- DHAP <=> GAP in the cytosol. D-glyceraldehyde-3-phosphate aldose-ketose-isomerase (EC 5.3.1.1), encoded by TPI1. PMID 1168838, 15262334, 15522269, 1959537, 2339591. KEGG R01015; MetaNetX MNXR104918.
- H+ + lipoamide + pyruvate => CO2 + S-acetyldihydrolipoamide in the mitochondria. pyruvate:[dihydrolipoyllysine-residue acetyltransferase]-lipoyllysine 2-oxidoreductase (decarboxylating, acceptor-acetylating) (EC 1.2.4.1), encoded by PDHB and (PDHA1 or PDHA2). PMID 18032470, 2323578, 2748588. KEGG R01699; MetaNetX MNXR102427, MNXR107129.
- CoA + S-acetyldihydrolipoamide => acetyl-CoA + dihydrolipoamide in the mitochondria. acetyl-CoA:enzyme N6-(dihydrolipoyl)lysine S-acetyltransferase (EC 2.3.1.12), encoded by DLD and PDHA1 and (DBT or (DLAT and PDHB)). PMID 12108679, 14741190. KEGG R02569; MetaNetX MNXR102430, MNXR107584.
- beta-D-glucose <=> glucose in the cytosol. D-glucose 1-epimerase (EC 5.1.3.3), encoded by GALM. Rhea 10264, 10267; KEGG R01602; MetaNetX MNXR107082.
- ATP + glucose => ADP + glucose-6-phosphate + H+ in the cytosol. ATP:D-glucose 6-phosphotransferase (EC 2.7.1.1, 2.7.1.2, 2.7.1.147), encoded by (HKDC1 and (GCK or HK2)) or HK3 or HK1. PMID 16906315, 7061426, 7150652, 8717435. KEGG R00299; MetaNetX MNXR100612.
- ADP + glucose => AMP + glucose-6-phosphate + H+ in the cytosol. ADP:D-glucose 6-phosphotransferase (EC 2.7.1.147), encoded by ADPGK. Rhea 11460, 11461; KEGG R09086; MetaNetX MNXR112530.
- ethanol + H2O2 => acetaldehyde + 2 H2O in the peroxisome. MAR08360 (EC 1.11.1.6), encoded by CAT. MetaNetX MNXR96461.
- ethanol + H+ + NADPH + O2 => acetaldehyde + 2 H2O + NADP+ in the cytosol. MAR08757, encoded by CYP2E1. MetaNetX MNXR97980.
- FAD [mitochondria] + sn-glycerol-3-phosphate [cytosol] => DHAP [cytosol] + FADH2 [mitochondria]. Glycerol-3-Phosphate Dehydrogenase (FAD), Mitochondrial (EC 1.1.99.5), encoded by GPD2. PMID 11385633, 8549872. MetaNetX MNXR99878.
- DHAP + erythrose-4-phosphate => sedoheptulose-1,7-bisphosphate in the cytosol. sedoheptulose 1,7-bisphosphate D-glyceraldehyde-3-phosphate-lyase (EC 4.1.2.13), encoded by ALDOC or ALDOA or ALDOB or LOC112694756 [LOC132343858]. PMID 10214945, 2198022, 4052378, 4084320, 6952783. KEGG R01829; MetaNetX MNXR105337, MNXR99461.
- glucose-6-phosphate + H2O => glucose + Pi in the endoplasmic reticulum. D-Glucose-6-phosphate phosphohydrolase (EC 3.1.3.9), encoded by G6PC3 or G6PC1 or G6PC2. PMID 12101013, 12485600, 1662952, 6291517, 6321405, 6935637. KEGG R00303; MetaNetX MNXR99912.
- carbamoyl-phosphate + glucose => CO2 + glucose-6-phosphate + NH3 in the endoplasmic reticulum. MAR08652 (EC 3.1.3.9), encoded by G6PC3 or G6PC1 or G6PC2. MetaNetX MNXR96485.

Genes: ADH1C, PTGR3, ADH5, ADH4, ADH6, ADHFE1, ADH7, AKR1A1, ACSS2, ACSS3, ACSS1, DLAT, DLD, PDHX, PDHB, PDHA1, PDHA2, LDHB, LDHA, UEVLD, LDHC, LDHAL6B, ALDH3B1, ALDH3A1, ALDH1A3, ALDH7A1, ALDH1B1, ALDH3A2, ALDH9A1, ALDH2, PFKP, PFKL, PFKM, CFAP410, ALDOC, ALDOA, ALDOB, LOC112694756, PKLR, TMEM54, HCN3, PKM, ENO3, ENO1, ENO2, PGAM2, BPGM, PGAM1, PGK2, PGK1, CRISP2, MIA3, ACYP2, ACYP1, GAPDHS, GAPDH, FBP2, FBP1, GPI, TPI1, HKDC1, GCK, HK2, HK3, HK1, PGM2, PGM5, PGM1, G6PC3, G6PC1, G6PC2, DBT, GALM, ADPGK, CAT, CYP2E1, GPD2